modelSCE_Glucoseoxidase (edkerk/pcSecYeastSpecies): Transport (part 36 of 47)
Organism: Saccharomyces cerevisiae S288C
9745 reactions and 290 genes.
The model file names no subsystems; reactions are grouped by the subsystem or pathway that their identifiers have in BiGG, VMH, KEGG or MetaCyc, so a group may be only a fragment of its pathway.

7633. export YOR285W subunit from m (YOR285W_subunit_export_m)
   YOR285W_subunit [mitochondrion] -> YOR285W_subunit [cytoplasm]

7634. Importing YOR286W into m (YOR286W_importing_m)
   YOR286W_peptide [cytoplasm] -> YOR286W_peptide [mitochondrion]

7635. export YOR286W subunit from m (YOR286W_subunit_export_m)
   YOR286W_subunit [mitochondrion] -> YOR286W_subunit [cytoplasm]

7636. YOR306C_Post_translation_PSTA_sec_BIP_NEFS_complex
   13 H2O [cytoplasm] + 13 ATP [cytoplasm] + YOR306C_translocate_3 [cytoplasm] -> 13 H+ [cytoplasm] + 13 phosphate [cytoplasm] + 13 ADP [cytoplasm] + YOR306C [endoplasmic reticulum]

7637. YOR306C_M9_Survaliancecplx formation of misfoled protein_Yos9p_Hrd1p_Hrd3p (YOR306C_ERADL_sec_Sbh1p_Sss1p_Ssh1p_Cdc48p_Ubx2p_Ufd1p_Npl4p_complex)
   8 Ubiquitin_for_Transfer [cytoplasm] + YOR306C_M9_misf_G5 [endoplasmic reticulum] -> 8 Ubiquitin [cytoplasm] + YOR306C_M9_misf_G6 [cytoplasm]

7638. YOR306C M9 ERAD sec Dsk2p Rad23p Png1p Uba1p complex (YOR306C_ERAD7A_sec_Dsk2p_Rad23p_Png1p_Uba1p_complex)
   YOR306C_M9_misf_G6 [cytoplasm] -> 6 N-acetyl-alpha-D-glucosamine 1-phosphate [cytoplasm] + 21 D-mannose [endoplasmic reticulum] + YOR306C_misfolding [cytoplasm]

7639. YOR306C_M8_COPII_common_ERGLA_Sec12p_Sar1p_Sec23p_Sec24p_Erv29p COPII formation (YOR306C_COPII_ERGL_sec_Sec13p_Sec31p_Sec16p_Sed4p_Sec5p_Sec17p_complex)
   YOR306C_M8_COP_coated [endoplasmic reticulum] -> YOR306C_M8_COP_coated [cytoplasm]

7640. YOR306C_M8_COPII_common_ERGLA_Ypt1p_Uso1p_bug1p_Bet3p_Bet5p_Trs20p_Trs23p_Trs31p_Trs33p COPII fusion (YOR306C_COPII_ERGL_sec_Ypt1p_Uso1p_bug1p_Bet3p_Bet5p_Trs20p_Trs23p_Trs31p_Trs33p_complex)
   H2O [cytoplasm] + GTP [cytoplasm] + YOR306C_M8_COP_coated [cytoplasm] -> H+ [cytoplasm] + phosphate [cytoplasm] + GDP [cytoplasm] + YOR306C_M8 [Golgi]

7641. YOR306C M8 GNG G4 mature LDSV Arf1p Sec3p Sec5p Sec6p Sec8p Sec10p Sec15p Exo70p Exo84p Sec4p Chc1p Clc1p (YOR306C_LDSV_sec_Arf1p_Sec3p_Sec5p_Sec6p_Sec8p_Sec10p_Sec15p_Exo70p_Exo84p_Sec4p_Chc1p_Clc1p_complex)
   H2O [cytoplasm] + GTP [cytoplasm] + YOR306C_M8_GNG_G4_mature [Golgi] -> H+ [cytoplasm] + phosphate [cytoplasm] + GDP [cytoplasm] + YOR306C_folding [cell envelope]

7642. r_2040_complex_formation
   YOR306C_folding [cell envelope] -> r_2040_complex [cytoplasm]

7643. YOR311C_Post_translation_PSTA_sec_BIP_NEFS_complex
   7 H2O [cytoplasm] + 7 ATP [cytoplasm] + YOR311C_translocate_3 [cytoplasm] -> 7 H+ [cytoplasm] + 7 phosphate [cytoplasm] + 7 ADP [cytoplasm] + YOR311C [endoplasmic reticulum]

7644. YOR311C M9 ERADM sec Sbh1p Sss1p Ssh1p Cdc48p Ubx2p Ufd1p Npl4p complex (YOR311C_ERADM_sec_Sbh1p_Sss1p_Ssh1p_Cdc48p_Ubx2p_Ufd1p_Npl4p_complex)
   8 Ubiquitin_for_Transfer [cytoplasm] + YOR311C_M9_misf_G5 [endoplasmic reticulum] -> 8 Ubiquitin [cytoplasm] + YOR311C_M9_misf_G6 [cytoplasm]

7645. YOR311C M9 ERAD sec Dsk2p Rad23p Png1p Uba1p complex (YOR311C_ERAD7A_sec_Dsk2p_Rad23p_Png1p_Uba1p_complex)
   YOR311C_M9_misf_G6 [cytoplasm] -> 6 N-acetyl-alpha-D-glucosamine 1-phosphate [cytoplasm] + 21 D-mannose [endoplasmic reticulum] + YOR311C_misfolding [cytoplasm]

7646. YOR311C_M8_COPII_common_ERGLA_Sec12p_Sar1p_Sec23p_Sec24p_Erv29p COPII formation (YOR311C_COPII_ERGL_sec_Sec13p_Sec31p_Sec16p_Sed4p_Sec5p_Sec17p_complex)
   YOR311C_M8_COP_coated [endoplasmic reticulum] -> YOR311C_M8_COP_coated [cytoplasm]

7647. YOR311C_M8_COPII_common_ERGLA_Ypt1p_Uso1p_bug1p_Bet3p_Bet5p_Trs20p_Trs23p_Trs31p_Trs33p COPII fusion (YOR311C_COPII_ERGL_sec_Ypt1p_Uso1p_bug1p_Bet3p_Bet5p_Trs20p_Trs23p_Trs31p_Trs33p_complex)
   H2O [cytoplasm] + GTP [cytoplasm] + YOR311C_M8_COP_coated [cytoplasm] -> H+ [cytoplasm] + phosphate [cytoplasm] + GDP [cytoplasm] + YOR311C_M8 [Golgi]

7648. YOR311C M8 GNG G4 mature GLER COPI formation Arf1p Gea1p Gea2p Rer1p Erd2p Cop1p Sec26p Sec27p Sec21p Ret2p Sec28p Ret3p (YOR311C_GLER_COPI_formation_sec_Arf1p_Gea1p_Gea2p_Rer1p_Erd2p_Cop1p_Sec26p_Sec27p_Sec21p_Ret2p_Sec28p_Ret3p_complex)
   2 H2O [cytoplasm] + 2 GTP [cytoplasm] + YOR311C_M8_GNG_G4_mature [Golgi] -> 2 H+ [cytoplasm] + 2 phosphate [cytoplasm] + 2 GDP [cytoplasm] + YOR311C_M8_GNG_G4_mature_COPI_G1 [cytoplasm]

7649. YOR311C M8 GNG G4 mature GLER COPI uncoating and fission Rer1p Ret2p Cop1p Sec27p Sec21p Bet1p (YOR311C_GLER_COPI_uncoating_and_fission_sec_Rer1p_Ret2p_Cop1p_Sec27p_Sec21p_Bet1p_complex)
   YOR311C_M8_GNG_G4_mature_COPI_G1 [cytoplasm] -> YOR311C_mature [endoplasmic reticulum]

7650. YOR311C_M8_GNG_G4_mature_GLER3_final demand (YOR311C_GLER3_Final_demand)
   YOR311C_mature [endoplasmic reticulum] -> YOR311C_folding [endoplasmic reticulum membrane]

7651. r_2512_complex_formation
   YOR311C_folding [endoplasmic reticulum membrane] -> r_2512_complex [cytoplasm]

7652. r_2513_complex_formation
   YOR311C_folding [endoplasmic reticulum membrane] -> r_2513_complex [cytoplasm]

7653. r_2514_complex_formation
   YOR311C_folding [endoplasmic reticulum membrane] -> r_2514_complex [cytoplasm]

7654. r_2515_complex_formation
   YOR311C_folding [endoplasmic reticulum membrane] -> r_2515_complex [cytoplasm]

7655. r_2516_complex_formation
   YOR311C_folding [endoplasmic reticulum membrane] -> r_2516_complex [cytoplasm]

7656. r_2517_complex_formation
   YOR311C_folding [endoplasmic reticulum membrane] -> r_2517_complex [cytoplasm]

7657. r_2518_complex_formation
   YOR311C_folding [endoplasmic reticulum membrane] -> r_2518_complex [cytoplasm]

7658. r_2519_complex_formation
   YOR311C_folding [endoplasmic reticulum membrane] -> r_2519_complex [cytoplasm]

7659. Importing YOR316C into m (YOR316C_importing_m)
   YOR316C_peptide [cytoplasm] -> YOR316C_peptide [mitochondrion]

7660. export YOR316C subunit from m (YOR316C_subunit_export_m)
   YOR316C_subunit [mitochondrion] -> YOR316C_subunit [cytoplasm]

7661. YOR321W_Post_translation_PSTA_sec_BIP_NEFS_complex
   19 H2O [cytoplasm] + 19 ATP [cytoplasm] + YOR321W_translocate_3 [cytoplasm] -> 19 H+ [cytoplasm] + 19 phosphate [cytoplasm] + 19 ADP [cytoplasm] + YOR321W [endoplasmic reticulum]

7662. YOR321W M9 ERADM sec Sbh1p Sss1p Ssh1p Cdc48p Ubx2p Ufd1p Npl4p complex (YOR321W_ERADM_sec_Sbh1p_Sss1p_Ssh1p_Cdc48p_Ubx2p_Ufd1p_Npl4p_complex)
   8 Ubiquitin_for_Transfer [cytoplasm] + YOR321W_M9_misf_G5 [endoplasmic reticulum] -> 8 Ubiquitin [cytoplasm] + YOR321W_M9_misf_G6 [cytoplasm]

7663. YOR321W M9 ERAD sec Dsk2p Rad23p Png1p Uba1p complex (YOR321W_ERAD7A_sec_Dsk2p_Rad23p_Png1p_Uba1p_complex)
   YOR321W_M9_misf_G6 [cytoplasm] -> 6 N-acetyl-alpha-D-glucosamine 1-phosphate [cytoplasm] + 21 D-mannose [endoplasmic reticulum] + YOR321W_misfolding [cytoplasm]

7664. YOR321W_M8_COPII_common_ERGLA_Sec12p_Sar1p_Sec23p_Sec24p_Erv29p COPII formation (YOR321W_COPII_ERGL_sec_Sec13p_Sec31p_Sec16p_Sed4p_Sec5p_Sec17p_complex)
   YOR321W_M8_COP_coated [endoplasmic reticulum] -> YOR321W_M8_COP_coated [cytoplasm]

7665. YOR321W_M8_COPII_common_ERGLA_Ypt1p_Uso1p_bug1p_Bet3p_Bet5p_Trs20p_Trs23p_Trs31p_Trs33p COPII fusion (YOR321W_COPII_ERGL_sec_Ypt1p_Uso1p_bug1p_Bet3p_Bet5p_Trs20p_Trs23p_Trs31p_Trs33p_complex)
   H2O [cytoplasm] + GTP [cytoplasm] + YOR321W_M8_COP_coated [cytoplasm] -> H+ [cytoplasm] + phosphate [cytoplasm] + GDP [cytoplasm] + YOR321W_M8 [Golgi]

7666. YOR321W M8 GNG G4 mature GLER COPI formation Arf1p Gea1p Gea2p Rer1p Erd2p Cop1p Sec26p Sec27p Sec21p Ret2p Sec28p Ret3p (YOR321W_GLER_COPI_formation_sec_Arf1p_Gea1p_Gea2p_Rer1p_Erd2p_Cop1p_Sec26p_Sec27p_Sec21p_Ret2p_Sec28p_Ret3p_complex)
   2 H2O [cytoplasm] + 2 GTP [cytoplasm] + YOR321W_M8_GNG_G4_mature [Golgi] -> 2 H+ [cytoplasm] + 2 phosphate [cytoplasm] + 2 GDP [cytoplasm] + YOR321W_M8_GNG_G4_mature_COPI_G1 [cytoplasm]

7667. YOR321W M8 GNG G4 mature GLER COPI uncoating and fission Rer1p Ret2p Cop1p Sec27p Sec21p Bet1p (YOR321W_GLER_COPI_uncoating_and_fission_sec_Rer1p_Ret2p_Cop1p_Sec27p_Sec21p_Bet1p_complex)
   YOR321W_M8_GNG_G4_mature_COPI_G1 [cytoplasm] -> YOR321W_mature [endoplasmic reticulum]

7668. YOR321W_M8_GNG_G4_mature_GLER3_final demand (YOR321W_GLER3_Final_demand)
   YOR321W_mature [endoplasmic reticulum] -> YOR321W_folding [endoplasmic reticulum membrane]

7669. r_0362_4_complex_formation
   YOR321W_folding [endoplasmic reticulum membrane] -> r_0362_4_complex [cytoplasm]

7670. Importing YOR323C into n (YOR323C_importing_n)
   YOR323C_peptide [cytoplasm] -> YOR323C_peptide [nucleus]

7671. export YOR323C subunit from n (YOR323C_subunit_export_n)
   YOR323C_subunit [nucleus] -> YOR323C_subunit [cytoplasm]

7672. YOR332W_Post_translation_PSTA_sec_BIP_NEFS_complex
   6 H2O [cytoplasm] + 6 ATP [cytoplasm] + YOR332W_translocate_3 [cytoplasm] -> 6 H+ [cytoplasm] + 6 phosphate [cytoplasm] + 6 ADP [cytoplasm] + YOR332W [endoplasmic reticulum]

7673. YOR332W_Survaliancecplx formation of misfoled protein_Yos9p_Hrd1p_Hrd3p (YOR332W_ERADL_sec_Sbh1p_Sss1p_Ssh1p_Cdc48p_Ubx2p_Ufd1p_Npl4p_complex)
   8 Ubiquitin_for_Transfer [cytoplasm] + YOR332W_misf_G5 [endoplasmic reticulum] -> 8 Ubiquitin [cytoplasm] + YOR332W_misf_G6 [cytoplasm]

7674. YOR332W_COPII_common_ERGLA_Sec12p_Sar1p_Sec23p_Sec24p_Erv29p COPII formation (YOR332W_COPII_ERGL_sec_Sec13p_Sec31p_Sec16p_Sed4p_Sec5p_Sec17p_complex)
   YOR332W_COP_coated [endoplasmic reticulum] -> YOR332W_COP_coated [cytoplasm]

7675. YOR332W_COPII_common_ERGLA_Ypt1p_Uso1p_bug1p_Bet3p_Bet5p_Trs20p_Trs23p_Trs31p_Trs33p COPII fusion (YOR332W_COPII_ERGL_sec_Ypt1p_Uso1p_bug1p_Bet3p_Bet5p_Trs20p_Trs23p_Trs31p_Trs33p_complex)
   H2O [cytoplasm] + GTP [cytoplasm] + YOR332W_COP_coated [cytoplasm] -> H+ [cytoplasm] + phosphate [cytoplasm] + GDP [cytoplasm] + YOR332W [Golgi]

7676. YOR332W_mature_Direct vacuol transit pathway_Apl6p_Aps3p_Apm3p_Apl5p_Vam3p_Clc1p_Chc1p_Arf1p_Swa2p_Vps1p (YOR332W_ALPtransport_sec_Apl6p_Aps3p_Apm3p_Apl5p_Vam3p_Clc1p_Chc1p_Arf1p_Swa2p_Vps1p_complex)
   4 H2O [cytoplasm] + 4 GTP [cytoplasm] + YOR332W_mature [Golgi] -> 4 H+ [cytoplasm] + 4 phosphate [cytoplasm] + 4 GDP [cytoplasm] + YOR332W_folding [vacuolar membrane]

7677. Importing YOR334W into m (YOR334W_importing_m)
   YOR334W_peptide [cytoplasm] -> YOR334W_peptide [mitochondrion]

7678. export YOR334W subunit from m (YOR334W_subunit_export_m)
   YOR334W_subunit [mitochondrion] -> YOR334W_subunit [cytoplasm]

7679. YOR348C_Post_translation_PSTA_sec_BIP_NEFS_complex
   16 H2O [cytoplasm] + 16 ATP [cytoplasm] + YOR348C_translocate_3 [cytoplasm] -> 16 H+ [cytoplasm] + 16 phosphate [cytoplasm] + 16 ADP [cytoplasm] + YOR348C [endoplasmic reticulum]

7680. YOR348C_M9_Survaliancecplx formation of misfoled protein_Yos9p_Hrd1p_Hrd3p (YOR348C_ERADL_sec_Sbh1p_Sss1p_Ssh1p_Cdc48p_Ubx2p_Ufd1p_Npl4p_complex)
   8 Ubiquitin_for_Transfer [cytoplasm] + YOR348C_M9_misf_G5 [endoplasmic reticulum] -> 8 Ubiquitin [cytoplasm] + YOR348C_M9_misf_G6 [cytoplasm]

7681. YOR348C M9 ERAD sec Dsk2p Rad23p Png1p Uba1p complex (YOR348C_ERAD7A_sec_Dsk2p_Rad23p_Png1p_Uba1p_complex)
   YOR348C_M9_misf_G6 [cytoplasm] -> 4 N-acetyl-alpha-D-glucosamine 1-phosphate [cytoplasm] + 14 D-mannose [endoplasmic reticulum] + YOR348C_misfolding [cytoplasm]

7682. YOR348C_M8_COPII_common_ERGLA_Sec12p_Sar1p_Sec23p_Sec24p_Erv29p COPII formation (YOR348C_COPII_ERGL_sec_Sec13p_Sec31p_Sec16p_Sed4p_Sec5p_Sec17p_complex)
   YOR348C_M8_COP_coated [endoplasmic reticulum] -> YOR348C_M8_COP_coated [cytoplasm]

7683. YOR348C_M8_COPII_common_ERGLA_Ypt1p_Uso1p_bug1p_Bet3p_Bet5p_Trs20p_Trs23p_Trs31p_Trs33p COPII fusion (YOR348C_COPII_ERGL_sec_Ypt1p_Uso1p_bug1p_Bet3p_Bet5p_Trs20p_Trs23p_Trs31p_Trs33p_complex)
   H2O [cytoplasm] + GTP [cytoplasm] + YOR348C_M8_COP_coated [cytoplasm] -> H+ [cytoplasm] + phosphate [cytoplasm] + GDP [cytoplasm] + YOR348C_M8 [Golgi]

7684. YOR348C M8 GNG G4 mature LDSV Arf1p Sec3p Sec5p Sec6p Sec8p Sec10p Sec15p Exo70p Exo84p Sec4p Chc1p Clc1p (YOR348C_LDSV_sec_Arf1p_Sec3p_Sec5p_Sec6p_Sec8p_Sec10p_Sec15p_Exo70p_Exo84p_Sec4p_Chc1p_Clc1p_complex)
   H2O [cytoplasm] + GTP [cytoplasm] + YOR348C_M8_GNG_G4_mature [Golgi] -> H+ [cytoplasm] + phosphate [cytoplasm] + GDP [cytoplasm] + YOR348C_folding [cell envelope]

7685. r_1101_2_complex_formation
   YOR348C_folding [cell envelope] -> r_1101_2_complex [cytoplasm]

7686. r_1173_4_fwd_complex_formation
   YOR348C_folding [cell envelope] -> r_1173_4_fwd_complex [cytoplasm]

7687. r_1173_4_rvs_complex_formation
   YOR348C_folding [cell envelope] -> r_1173_4_rvs_complex [cytoplasm]

7688. r_1183_6_fwd_complex_formation
   YOR348C_folding [cell envelope] -> r_1183_6_fwd_complex [cytoplasm]

7689. r_1183_6_rvs_complex_formation
   YOR348C_folding [cell envelope] -> r_1183_6_rvs_complex [cytoplasm]

7690. r_1216_2_fwd_complex_formation
   YOR348C_folding [cell envelope] -> r_1216_2_fwd_complex [cytoplasm]

7691. r_1216_2_rvs_complex_formation
   YOR348C_folding [cell envelope] -> r_1216_2_rvs_complex [cytoplasm]

7692. Importing YOR374W into m (YOR374W_importing_m)
   YOR374W_peptide [cytoplasm] -> YOR374W_peptide [mitochondrion]

7693. export YOR374W subunit from m (YOR374W_subunit_export_m)
   YOR374W_subunit [mitochondrion] -> YOR374W_subunit [cytoplasm]

7694. Importing YOR375C into n (YOR375C_importing_n)
   YOR375C_peptide [cytoplasm] -> YOR375C_peptide [nucleus]

7695. export YOR375C subunit from n (YOR375C_subunit_export_n)
   YOR375C_subunit [nucleus] -> YOR375C_subunit [cytoplasm]

7696. YOR377W_Post_translation_PSTA_sec_BIP_NEFS_complex
   13 H2O [cytoplasm] + 13 ATP [cytoplasm] + YOR377W_translocate_3 [cytoplasm] -> 13 H+ [cytoplasm] + 13 phosphate [cytoplasm] + 13 ADP [cytoplasm] + YOR377W [endoplasmic reticulum]

7697. YOR377W_Survaliancecplx formation of misfoled protein_Yos9p_Hrd1p_Hrd3p (YOR377W_ERADL_sec_Sbh1p_Sss1p_Ssh1p_Cdc48p_Ubx2p_Ufd1p_Npl4p_complex)
   8 Ubiquitin_for_Transfer [cytoplasm] + YOR377W_misf_G5 [endoplasmic reticulum] -> 8 Ubiquitin [cytoplasm] + YOR377W_misf_G6 [cytoplasm]

7698. YOR377W_COPII_common_ERGLA_Sec12p_Sar1p_Sec23p_Sec24p_Erv29p COPII formation (YOR377W_COPII_ERGL_sec_Sec13p_Sec31p_Sec16p_Sed4p_Sec5p_Sec17p_complex)
   YOR377W_COP_coated [endoplasmic reticulum] -> YOR377W_COP_coated [cytoplasm]

7699. YOR377W_COPII_common_ERGLA_Ypt1p_Uso1p_bug1p_Bet3p_Bet5p_Trs20p_Trs23p_Trs31p_Trs33p COPII fusion (YOR377W_COPII_ERGL_sec_Ypt1p_Uso1p_bug1p_Bet3p_Bet5p_Trs20p_Trs23p_Trs31p_Trs33p_complex)
   H2O [cytoplasm] + GTP [cytoplasm] + YOR377W_COP_coated [cytoplasm] -> H+ [cytoplasm] + phosphate [cytoplasm] + GDP [cytoplasm] + YOR377W [Golgi]

7700. YOR377W mature GLER COPI formation Arf1p Gea1p Gea2p Rer1p Erd2p Cop1p Sec26p Sec27p Sec21p Ret2p Sec28p Ret3p (YOR377W_GLER_COPI_formation_sec_Arf1p_Gea1p_Gea2p_Rer1p_Erd2p_Cop1p_Sec26p_Sec27p_Sec21p_Ret2p_Sec28p_Ret3p_complex)
   2 H2O [cytoplasm] + 2 GTP [cytoplasm] + YOR377W_mature [Golgi] -> 2 H+ [cytoplasm] + 2 phosphate [cytoplasm] + 2 GDP [cytoplasm] + YOR377W_mature_COPI_G1 [cytoplasm]

7701. YOR377W mature GLER COPI uncoating and fission Rer1p Ret2p Cop1p Sec27p Sec21p Bet1p (YOR377W_GLER_COPI_uncoating_and_fission_sec_Rer1p_Ret2p_Cop1p_Sec27p_Sec21p_Bet1p_complex)
   YOR377W_mature_COPI_G1 [cytoplasm] -> YOR377W_mature [endoplasmic reticulum]

7702. YOR381W Signal peptidase (YOR381W_co_translation_TC_sec_SPC_complex)
   H2O [cytoplasm] + YOR381W_translocate_3 [cytoplasm] -> YOR381W [endoplasmic reticulum] + YOR381W_sp [endoplasmic reticulum]

7703. YOR381W_export sp to cytosol (YOR381W_export_sp_to_c)
   YOR381W_sp [endoplasmic reticulum] -> YOR381W_sp [cytoplasm]

7704. YOR381W_M9_Survaliancecplx formation of misfoled protein_Yos9p_Hrd1p_Hrd3p (YOR381W_ERADL_sec_Sbh1p_Sss1p_Ssh1p_Cdc48p_Ubx2p_Ufd1p_Npl4p_complex)
   8 Ubiquitin_for_Transfer [cytoplasm] + YOR381W_M9_misf_G5 [endoplasmic reticulum] -> 8 Ubiquitin [cytoplasm] + YOR381W_M9_misf_G6 [cytoplasm]

7705. YOR381W M9 ERAD sec Dsk2p Rad23p Png1p Uba1p complex (YOR381W_ERAD7A_sec_Dsk2p_Rad23p_Png1p_Uba1p_complex)
   YOR381W_M9_misf_G6 [cytoplasm] -> 8 N-acetyl-alpha-D-glucosamine 1-phosphate [cytoplasm] + 28 D-mannose [endoplasmic reticulum] + YOR381W_misfolding [cytoplasm]

7706. YOR381W_M8_COPII_common_ERGLA_Sec12p_Sar1p_Sec23p_Sec24p_Erv29p COPII formation (YOR381W_COPII_ERGL_sec_Sec13p_Sec31p_Sec16p_Sed4p_Sec5p_Sec17p_complex)
   YOR381W_M8_COP_coated [endoplasmic reticulum] -> YOR381W_M8_COP_coated [cytoplasm]

7707. YOR381W_M8_COPII_common_ERGLA_Ypt1p_Uso1p_bug1p_Bet3p_Bet5p_Trs20p_Trs23p_Trs31p_Trs33p COPII fusion (YOR381W_COPII_ERGL_sec_Ypt1p_Uso1p_bug1p_Bet3p_Bet5p_Trs20p_Trs23p_Trs31p_Trs33p_complex)
   H2O [cytoplasm] + GTP [cytoplasm] + YOR381W_M8_COP_coated [cytoplasm] -> H+ [cytoplasm] + phosphate [cytoplasm] + GDP [cytoplasm] + YOR381W_M8 [Golgi]

7708. YOR381W M8 GNG G4 mature LDSV Arf1p Sec3p Sec5p Sec6p Sec8p Sec10p Sec15p Exo70p Exo84p Sec4p Chc1p Clc1p (YOR381W_LDSV_sec_Arf1p_Sec3p_Sec5p_Sec6p_Sec8p_Sec10p_Sec15p_Exo70p_Exo84p_Sec4p_Chc1p_Clc1p_complex)
   H2O [cytoplasm] + GTP [cytoplasm] + YOR381W_M8_GNG_G4_mature [Golgi] -> H+ [cytoplasm] + phosphate [cytoplasm] + GDP [cytoplasm] + YOR381W_folding [cell envelope]

7709. r_4275_6_fwd_complex_formation
   YOR381W_folding [cell envelope] -> r_4275_6_fwd_complex [cytoplasm]

7710. r_4275_6_rvs_complex_formation
   YOR381W_folding [cell envelope] -> r_4275_6_rvs_complex [cytoplasm]

7711. YOR384W Signal peptidase (YOR384W_co_translation_TC_sec_SPC_complex)
   H2O [cytoplasm] + YOR384W_translocate_3 [cytoplasm] -> YOR384W [endoplasmic reticulum] + YOR384W_sp [endoplasmic reticulum]

7712. YOR384W_export sp to cytosol (YOR384W_export_sp_to_c)
   YOR384W_sp [endoplasmic reticulum] -> YOR384W_sp [cytoplasm]

7713. YOR384W_M9_Survaliancecplx formation of misfoled protein_Yos9p_Hrd1p_Hrd3p (YOR384W_ERADL_sec_Sbh1p_Sss1p_Ssh1p_Cdc48p_Ubx2p_Ufd1p_Npl4p_complex)
   8 Ubiquitin_for_Transfer [cytoplasm] + YOR384W_M9_misf_G5 [endoplasmic reticulum] -> 8 Ubiquitin [cytoplasm] + YOR384W_M9_misf_G6 [cytoplasm]

7714. YOR384W M9 ERAD sec Dsk2p Rad23p Png1p Uba1p complex (YOR384W_ERAD7A_sec_Dsk2p_Rad23p_Png1p_Uba1p_complex)
   YOR384W_M9_misf_G6 [cytoplasm] -> 2 N-acetyl-alpha-D-glucosamine 1-phosphate [cytoplasm] + 7 D-mannose [endoplasmic reticulum] + YOR384W_misfolding [cytoplasm]

7715. YOR384W_M8_COPII_common_ERGLA_Sec12p_Sar1p_Sec23p_Sec24p_Erv29p COPII formation (YOR384W_COPII_ERGL_sec_Sec13p_Sec31p_Sec16p_Sed4p_Sec5p_Sec17p_complex)
   YOR384W_M8_COP_coated [endoplasmic reticulum] -> YOR384W_M8_COP_coated [cytoplasm]

7716. YOR384W_M8_COPII_common_ERGLA_Ypt1p_Uso1p_bug1p_Bet3p_Bet5p_Trs20p_Trs23p_Trs31p_Trs33p COPII fusion (YOR384W_COPII_ERGL_sec_Ypt1p_Uso1p_bug1p_Bet3p_Bet5p_Trs20p_Trs23p_Trs31p_Trs33p_complex)
   H2O [cytoplasm] + GTP [cytoplasm] + YOR384W_M8_COP_coated [cytoplasm] -> H+ [cytoplasm] + phosphate [cytoplasm] + GDP [cytoplasm] + YOR384W_M8 [Golgi]

7717. YOR384W M8 GNG G4 mature LDSV Arf1p Sec3p Sec5p Sec6p Sec8p Sec10p Sec15p Exo70p Exo84p Sec4p Chc1p Clc1p (YOR384W_LDSV_sec_Arf1p_Sec3p_Sec5p_Sec6p_Sec8p_Sec10p_Sec15p_Exo70p_Exo84p_Sec4p_Chc1p_Clc1p_complex)
   H2O [cytoplasm] + GTP [cytoplasm] + YOR384W_M8_GNG_G4_mature [Golgi] -> H+ [cytoplasm] + phosphate [cytoplasm] + GDP [cytoplasm] + YOR384W_folding [cell envelope]

7718. r_4275_7_fwd_complex_formation
   YOR384W_folding [cell envelope] -> r_4275_7_fwd_complex [cytoplasm]

7719. r_4275_7_rvs_complex_formation
   YOR384W_folding [cell envelope] -> r_4275_7_rvs_complex [cytoplasm]

7720. Importing YPL015C into n (YPL015C_importing_n)
   YPL015C_peptide [cytoplasm] -> YPL015C_peptide [nucleus]

7721. export YPL015C subunit from n (YPL015C_subunit_export_n)
   YPL015C_subunit [nucleus] -> YPL015C_subunit [cytoplasm]

7722. YPL036W_Post_translation_PSTA_sec_BIP_NEFS_complex
   24 H2O [cytoplasm] + 24 ATP [cytoplasm] + YPL036W_translocate_3 [cytoplasm] -> 24 H+ [cytoplasm] + 24 phosphate [cytoplasm] + 24 ADP [cytoplasm] + YPL036W [endoplasmic reticulum]

7723. YPL036W_Survaliancecplx formation of misfoled protein_Yos9p_Hrd1p_Hrd3p (YPL036W_ERADL_sec_Sbh1p_Sss1p_Ssh1p_Cdc48p_Ubx2p_Ufd1p_Npl4p_complex)
   8 Ubiquitin_for_Transfer [cytoplasm] + YPL036W_misf_G5 [endoplasmic reticulum] -> 8 Ubiquitin [cytoplasm] + YPL036W_misf_G6 [cytoplasm]

7724. YPL036W_COPII_common_ERGLA_Sec12p_Sar1p_Sec23p_Sec24p_Erv29p COPII formation (YPL036W_COPII_ERGL_sec_Sec13p_Sec31p_Sec16p_Sed4p_Sec5p_Sec17p_complex)
   YPL036W_COP_coated [endoplasmic reticulum] -> YPL036W_COP_coated [cytoplasm]

7725. YPL036W_COPII_common_ERGLA_Ypt1p_Uso1p_bug1p_Bet3p_Bet5p_Trs20p_Trs23p_Trs31p_Trs33p COPII fusion (YPL036W_COPII_ERGL_sec_Ypt1p_Uso1p_bug1p_Bet3p_Bet5p_Trs20p_Trs23p_Trs31p_Trs33p_complex)
   H2O [cytoplasm] + GTP [cytoplasm] + YPL036W_COP_coated [cytoplasm] -> H+ [cytoplasm] + phosphate [cytoplasm] + GDP [cytoplasm] + YPL036W [Golgi]

7726. YPL036W mature LDSV Arf1p Sec3p Sec5p Sec6p Sec8p Sec10p Sec15p Exo70p Exo84p Sec4p Chc1p Clc1p (YPL036W_LDSV_sec_Arf1p_Sec3p_Sec5p_Sec6p_Sec8p_Sec10p_Sec15p_Exo70p_Exo84p_Sec4p_Chc1p_Clc1p_complex)
   H2O [cytoplasm] + GTP [cytoplasm] + YPL036W_mature [Golgi] -> H+ [cytoplasm] + phosphate [cytoplasm] + GDP [cytoplasm] + YPL036W_folding [cell envelope]

7727. Importing YPL040C into m (YPL040C_importing_m)
   YPL040C_peptide [cytoplasm] -> YPL040C_peptide [mitochondrion]

7728. export YPL040C subunit from m (YPL040C_subunit_export_m)
   YPL040C_subunit [mitochondrion] -> YPL040C_subunit [cytoplasm]

7729. YPL053C Signal peptidase (YPL053C_co_translation_TC_sec_SPC_complex)
   H2O [cytoplasm] + YPL053C_translocate_3 [cytoplasm] -> YPL053C [endoplasmic reticulum] + YPL053C_sp [endoplasmic reticulum]

7730. YPL053C_export sp to cytosol (YPL053C_export_sp_to_c)
   YPL053C_sp [endoplasmic reticulum] -> YPL053C_sp [cytoplasm]

7731. YPL053C_M9_Survaliancecplx formation of misfoled protein_Yos9p_Hrd1p_Hrd3p (YPL053C_ERADL_sec_Sbh1p_Sss1p_Ssh1p_Cdc48p_Ubx2p_Ufd1p_Npl4p_complex)
   8 Ubiquitin_for_Transfer [cytoplasm] + YPL053C_M9_misf_G5 [endoplasmic reticulum] -> 8 Ubiquitin [cytoplasm] + YPL053C_M9_misf_G6 [cytoplasm]

7732. YPL053C M9 ERAD sec Dsk2p Rad23p Png1p Uba1p complex (YPL053C_ERAD7A_sec_Dsk2p_Rad23p_Png1p_Uba1p_complex)
   YPL053C_M9_misf_G6 [cytoplasm] -> 4 N-acetyl-alpha-D-glucosamine 1-phosphate [cytoplasm] + 14 D-mannose [endoplasmic reticulum] + YPL053C_misfolding [cytoplasm]

7733. YPL053C_M8_COPII_common_ERGLA_Sec12p_Sar1p_Sec23p_Sec24p_Erv29p COPII formation (YPL053C_COPII_ERGL_sec_Sec13p_Sec31p_Sec16p_Sed4p_Sec5p_Sec17p_complex)
   YPL053C_M8_COP_coated [endoplasmic reticulum] -> YPL053C_M8_COP_coated [cytoplasm]

7734. YPL053C_M8_COPII_common_ERGLA_Ypt1p_Uso1p_bug1p_Bet3p_Bet5p_Trs20p_Trs23p_Trs31p_Trs33p COPII fusion (YPL053C_COPII_ERGL_sec_Ypt1p_Uso1p_bug1p_Bet3p_Bet5p_Trs20p_Trs23p_Trs31p_Trs33p_complex)
   H2O [cytoplasm] + GTP [cytoplasm] + YPL053C_M8_COP_coated [cytoplasm] -> H+ [cytoplasm] + phosphate [cytoplasm] + GDP [cytoplasm] + YPL053C_M8 [Golgi]

7735. YPL053C M8 GNG G4 mature CPYI Gga1p Gga2p Arf1p Apl4p Apl2p Apm1p Aps1p Chc1p Clc1p Pep12p Vps45p Vps5p Swa2p (YPL053C_CPYI_sec_Gga1p_Gga2p_Arf1p_Apl4p_Apl2p_Apm1p_Aps1p_Chc1p_Clc1p_Pep12p_Vps45p_Vps5p_Swa2p_complex)
   4 H2O [cytoplasm] + 4 GTP [cytoplasm] + YPL053C_M8_GNG_G4_mature [Golgi] -> 4 H+ [cytoplasm] + 4 phosphate [cytoplasm] + 4 GDP [cytoplasm] + YPL053C_M8_GNG_G4_mature_CPY_G1 [vacuole]

7736. YPL053C M8 GNG G4 mature CPYII Vps4p Vps27p Apl6p Aps3p Apm3p Apl5p Vam3p (YPL053C_CPYII_sec_Vps4p_Vps27p_Apl6p_Aps3p_Apm3p_Apl5p_Vam3p_complex)
   H2O [cytoplasm] + ATP [cytoplasm] + YPL053C_M8_GNG_G4_mature_CPY_G1 [vacuole] -> H+ [cytoplasm] + phosphate [cytoplasm] + ADP [cytoplasm] + YPL053C_folding [vacuole]

7737. r_0192_8_complex_formation
   2 YPL053C_folding [vacuole] -> r_0192_8_complex [cytoplasm]

7738. YPL057C Signal peptidase (YPL057C_co_translation_TC_sec_SPC_complex)
   H2O [cytoplasm] + YPL057C_translocate_3 [cytoplasm] -> YPL057C [endoplasmic reticulum] + YPL057C_sp [endoplasmic reticulum]

7739. YPL057C_export sp to cytosol (YPL057C_export_sp_to_c)
   YPL057C_sp [endoplasmic reticulum] -> YPL057C_sp [cytoplasm]

7740. YPL057C_Survaliancecplx formation of misfoled protein_Yos9p_Hrd1p_Hrd3p (YPL057C_ERADL_sec_Sbh1p_Sss1p_Ssh1p_Cdc48p_Ubx2p_Ufd1p_Npl4p_complex)
   8 Ubiquitin_for_Transfer [cytoplasm] + YPL057C_misf_G5 [endoplasmic reticulum] -> 8 Ubiquitin [cytoplasm] + YPL057C_misf_G6 [cytoplasm]

7741. YPL057C_COPII_common_ERGLA_Sec12p_Sar1p_Sec23p_Sec24p_Erv29p COPII formation (YPL057C_COPII_ERGL_sec_Sec13p_Sec31p_Sec16p_Sed4p_Sec5p_Sec17p_complex)
   YPL057C_COP_coated [endoplasmic reticulum] -> YPL057C_COP_coated [cytoplasm]

7742. YPL057C_COPII_common_ERGLA_Ypt1p_Uso1p_bug1p_Bet3p_Bet5p_Trs20p_Trs23p_Trs31p_Trs33p COPII fusion (YPL057C_COPII_ERGL_sec_Ypt1p_Uso1p_bug1p_Bet3p_Bet5p_Trs20p_Trs23p_Trs31p_Trs33p_complex)
   H2O [cytoplasm] + GTP [cytoplasm] + YPL057C_COP_coated [cytoplasm] -> H+ [cytoplasm] + phosphate [cytoplasm] + GDP [cytoplasm] + YPL057C [Golgi]

7743. YPL057C mature transportFromGolgiToOthercompartment (YPL057C_transportFromGolgiToOthercompartment)
   YPL057C_mature [Golgi] -> YPL057C_folding [Golgi membrane]

7744. Importing YPL059W into m (YPL059W_importing_m)
   YPL059W_peptide [cytoplasm] -> YPL059W_peptide [mitochondrion]

7745. export YPL059W subunit from m (YPL059W_subunit_export_m)
   YPL059W_subunit [mitochondrion] -> YPL059W_subunit [cytoplasm]

7746. YPL060W_Post_translation_PSTA_sec_BIP_NEFS_complex
   10 H2O [cytoplasm] + 10 ATP [cytoplasm] + YPL060W_translocate_3 [cytoplasm] -> 10 H+ [cytoplasm] + 10 phosphate [cytoplasm] + 10 ADP [cytoplasm] + YPL060W [endoplasmic reticulum]

7747. YPL060W_M9_Survaliancecplx formation of misfoled protein_Yos9p_Hrd1p_Hrd3p (YPL060W_ERADL_sec_Sbh1p_Sss1p_Ssh1p_Cdc48p_Ubx2p_Ufd1p_Npl4p_complex)
   8 Ubiquitin_for_Transfer [cytoplasm] + YPL060W_M9_misf_G5 [endoplasmic reticulum] -> 8 Ubiquitin [cytoplasm] + YPL060W_M9_misf_G6 [cytoplasm]

7748. YPL060W M9 ERAD sec Dsk2p Rad23p Png1p Uba1p complex (YPL060W_ERAD7A_sec_Dsk2p_Rad23p_Png1p_Uba1p_complex)
   YPL060W_M9_misf_G6 [cytoplasm] -> 2 N-acetyl-alpha-D-glucosamine 1-phosphate [cytoplasm] + 7 D-mannose [endoplasmic reticulum] + YPL060W_misfolding [cytoplasm]

7749. YPL060W_M8_COPII_common_ERGLA_Sec12p_Sar1p_Sec23p_Sec24p_Erv29p COPII formation (YPL060W_COPII_ERGL_sec_Sec13p_Sec31p_Sec16p_Sed4p_Sec5p_Sec17p_complex)
   YPL060W_M8_COP_coated [endoplasmic reticulum] -> YPL060W_M8_COP_coated [cytoplasm]

7750. YPL060W_M8_COPII_common_ERGLA_Ypt1p_Uso1p_bug1p_Bet3p_Bet5p_Trs20p_Trs23p_Trs31p_Trs33p COPII fusion (YPL060W_COPII_ERGL_sec_Ypt1p_Uso1p_bug1p_Bet3p_Bet5p_Trs20p_Trs23p_Trs31p_Trs33p_complex)
   H2O [cytoplasm] + GTP [cytoplasm] + YPL060W_M8_COP_coated [cytoplasm] -> H+ [cytoplasm] + phosphate [cytoplasm] + GDP [cytoplasm] + YPL060W_M8 [Golgi]

7751. YPL060W M8 GNG G4 mature transportFromGolgiToOthercompartment (YPL060W_transportFromGolgiToOthercompartment)
   YPL060W_M8_GNG_G4_mature [Golgi] -> YPL060W_folding [mitochondrion]

7752. r_4327_2_fwd_complex_formation
   YPL060W_folding [mitochondrion] -> r_4327_2_fwd_complex [cytoplasm]

7753. r_4327_2_rvs_complex_formation
   YPL060W_folding [mitochondrion] -> r_4327_2_rvs_complex [cytoplasm]

7754. YPL076W Signal peptidase (YPL076W_co_translation_TC_sec_SPC_complex)
   H2O [cytoplasm] + YPL076W_translocate_3 [cytoplasm] -> YPL076W [endoplasmic reticulum] + YPL076W_sp [endoplasmic reticulum]

7755. YPL076W_export sp to cytosol (YPL076W_export_sp_to_c)
   YPL076W_sp [endoplasmic reticulum] -> YPL076W_sp [cytoplasm]

7756. YPL076W_GPI_removes the acyl chain from the inositol_Bst1p (YPL076W_GPIRII_sec_Bst1p_complex)
   YPL076W_GPI_G1 [endoplasmic reticulum] -> palmitate [endoplasmic reticulum membrane] + YPL076W_GPI_G2 [endoplasmic reticulum]

7757. YPL076W_GPI_G6_Survaliancecplx formation of misfoled protein_Yos9p_Hrd1p_Hrd3p (YPL076W_ERADC_sec_Sbh1p_Sss1p_Ssh1p_Cdc48p_Ubx2p_Ufd1p_Npl4p_complex)
   8 Ubiquitin_for_Transfer [cytoplasm] + YPL076W_GPI_G6_misf_G5 [endoplasmic reticulum] -> 8 Ubiquitin [cytoplasm] + YPL076W_GPI_G6_misf_G6 [cytoplasm]

7758. YPL076W_GPI_G6_COPII_GPI_ERGLB_Sec13p_Sec31p_Sec16p_Sed4p_Sec5p_Sec17p COPII formation (YPL076W_COPII_ERGL_sec_Sec13p_Sec31p_Sec16p_Sed4p_Sec5p_Sec17p_complex)
   YPL076W_GPI_G6_GPI_G1_COP [endoplasmic reticulum] -> YPL076W_GPI_G6_GPI_G2_COP [cytoplasm]

7759. YPL076W_GPI_G6_COPII_GPI_ERGLB_Ypt1p_Uso1p_bug1p_Bet3p_Bet5p_Trs20p_Trs23p_Trs31p_Trs33p COPII fusion (YPL076W_COPII_ERGL_sec_Ypt1p_Uso1p_bug1p_Bet3p_Bet5p_Trs20p_Trs23p_Trs31p_Trs33p_complex)
   H2O [cytoplasm] + GTP [cytoplasm] + YPL076W_GPI_G6_GPI_G2_COP [cytoplasm] -> H+ [cytoplasm] + phosphate [cytoplasm] + GDP [cytoplasm] + YPL076W_GPI_G6 [Golgi]

7760. YPL076W GPI G6 mature transportFromGolgiToOthercompartment (YPL076W_transportFromGolgiToOthercompartment)
   YPL076W_GPI_G6_mature [Golgi] -> YPL076W_folding [cytoplasm]

7761. Importing YPL078C into m (YPL078C_importing_m)
   YPL078C_peptide [cytoplasm] -> YPL078C_peptide [mitochondrion]

7762. export YPL078C subunit from m (YPL078C_subunit_export_m)
   YPL078C_subunit [mitochondrion] -> YPL078C_subunit [cytoplasm]

7763. YPL087W_Post_translation_PSTA_sec_BIP_NEFS_complex
   8 H2O [cytoplasm] + 8 ATP [cytoplasm] + YPL087W_translocate_3 [cytoplasm] -> 8 H+ [cytoplasm] + 8 phosphate [cytoplasm] + 8 ADP [cytoplasm] + YPL087W [endoplasmic reticulum]

7764. YPL087W_ERADM_sec_Sbh1p_Sss1p_Ssh1p_Cdc48p_Ubx2p_Ufd1p_Npl4p_complex
   8 Ubiquitin_for_Transfer [cytoplasm] + YPL087W_misf_G5 [endoplasmic reticulum] -> 8 Ubiquitin [cytoplasm] + YPL087W_misf_G6 [cytoplasm]

7765. YPL087W_COPII_common_ERGLA_Sec12p_Sar1p_Sec23p_Sec24p_Erv29p COPII formation (YPL087W_COPII_ERGL_sec_Sec13p_Sec31p_Sec16p_Sed4p_Sec5p_Sec17p_complex)
   YPL087W_COP_coated [endoplasmic reticulum] -> YPL087W_COP_coated [cytoplasm]

7766. YPL087W_COPII_common_ERGLA_Ypt1p_Uso1p_bug1p_Bet3p_Bet5p_Trs20p_Trs23p_Trs31p_Trs33p COPII fusion (YPL087W_COPII_ERGL_sec_Ypt1p_Uso1p_bug1p_Bet3p_Bet5p_Trs20p_Trs23p_Trs31p_Trs33p_complex)
   H2O [cytoplasm] + GTP [cytoplasm] + YPL087W_COP_coated [cytoplasm] -> H+ [cytoplasm] + phosphate [cytoplasm] + GDP [cytoplasm] + YPL087W [Golgi]

7767. YPL087W mature GLER COPI formation Arf1p Gea1p Gea2p Rer1p Erd2p Cop1p Sec26p Sec27p Sec21p Ret2p Sec28p Ret3p (YPL087W_GLER_COPI_formation_sec_Arf1p_Gea1p_Gea2p_Rer1p_Erd2p_Cop1p_Sec26p_Sec27p_Sec21p_Ret2p_Sec28p_Ret3p_complex)
   2 H2O [cytoplasm] + 2 GTP [cytoplasm] + YPL087W_mature [Golgi] -> 2 H+ [cytoplasm] + 2 phosphate [cytoplasm] + 2 GDP [cytoplasm] + YPL087W_mature_COPI_G1 [cytoplasm]

7768. YPL087W mature GLER COPI uncoating and fission Rer1p Ret2p Cop1p Sec27p Sec21p Bet1p (YPL087W_GLER_COPI_uncoating_and_fission_sec_Rer1p_Ret2p_Cop1p_Sec27p_Sec21p_Bet1p_complex)
   YPL087W_mature_COPI_G1 [cytoplasm] -> YPL087W_mature [endoplasmic reticulum]

7769. YPL087W_mature_GLER3_final demand (YPL087W_GLER3_Final_demand)
   YPL087W_mature [endoplasmic reticulum] -> YPL087W_folding [endoplasmic reticulum membrane]

7770. r_0340_fwd_complex_formation
   YPL087W_folding [endoplasmic reticulum membrane] -> r_0340_fwd_complex [cytoplasm]

7771. r_0340_rvs_complex_formation
   YPL087W_folding [endoplasmic reticulum membrane] -> r_0340_rvs_complex [cytoplasm]

7772. r_0341_fwd_complex_formation
   YPL087W_folding [endoplasmic reticulum membrane] -> r_0341_fwd_complex [cytoplasm]

7773. r_0341_rvs_complex_formation
   YPL087W_folding [endoplasmic reticulum membrane] -> r_0341_rvs_complex [cytoplasm]

7774. r_0342_complex_formation
   YPL087W_folding [endoplasmic reticulum membrane] -> r_0342_complex [cytoplasm]

7775. r_0343_complex_formation
   YPL087W_folding [endoplasmic reticulum membrane] -> r_0343_complex [cytoplasm]

7776. YPL091W_Post_translation_PSTA_sec_BIP_NEFS_complex
   12 H2O [cytoplasm] + 12 ATP [cytoplasm] + YPL091W_translocate_3 [cytoplasm] -> 12 H+ [cytoplasm] + 12 phosphate [cytoplasm] + 12 ADP [cytoplasm] + YPL091W [endoplasmic reticulum]

7777. YPL091W_DSB_Survaliancecplx formation of misfoled protein_Yos9p_Hrd1p_Hrd3p (YPL091W_ERADL_sec_Sbh1p_Sss1p_Ssh1p_Cdc48p_Ubx2p_Ufd1p_Npl4p_complex)
   8 Ubiquitin_for_Transfer [cytoplasm] + YPL091W_DSB_misf_G5 [endoplasmic reticulum] -> 8 Ubiquitin [cytoplasm] + YPL091W_DSB_misf_G6 [cytoplasm]

7778. YPL091W_DSB_COPII_common_ERGLA_Sec12p_Sar1p_Sec23p_Sec24p_Erv29p COPII formation (YPL091W_COPII_ERGL_sec_Sec13p_Sec31p_Sec16p_Sed4p_Sec5p_Sec17p_complex)
   YPL091W_DSB_COP_coated [endoplasmic reticulum] -> YPL091W_DSB_COP_coated [cytoplasm]

7779. YPL091W_DSB_COPII_common_ERGLA_Ypt1p_Uso1p_bug1p_Bet3p_Bet5p_Trs20p_Trs23p_Trs31p_Trs33p COPII fusion (YPL091W_COPII_ERGL_sec_Ypt1p_Uso1p_bug1p_Bet3p_Bet5p_Trs20p_Trs23p_Trs31p_Trs33p_complex)
   H2O [cytoplasm] + GTP [cytoplasm] + YPL091W_DSB_COP_coated [cytoplasm] -> H+ [cytoplasm] + phosphate [cytoplasm] + GDP [cytoplasm] + YPL091W_DSB [Golgi]

7780. YPL091W DSB mature transportFromGolgiToOthercompartment (YPL091W_transportFromGolgiToOthercompartment)
   YPL091W_DSB_mature [Golgi] -> YPL091W_folding [cytoplasm]

7781. r_0481_2_complex_formation
   2 YPL091W_folding [cytoplasm] + YDR098C_folding [nucleus] -> r_0481_2_complex [cytoplasm]

7782. r_0481_4_complex_formation
   2 YPL091W_folding [cytoplasm] + YER174C_folding [nucleus] -> r_0481_4_complex [cytoplasm]

7783. r_0482_complex_formation
   2 YPL091W_folding [cytoplasm] + YPL059W_folding [mitochondrion] -> r_0482_complex [cytoplasm]

7784. YPL092W Signal peptidase (YPL092W_co_translation_TC_sec_SPC_complex)
   H2O [cytoplasm] + YPL092W_translocate_3 [cytoplasm] -> YPL092W [endoplasmic reticulum] + YPL092W_sp [endoplasmic reticulum]

7785. YPL092W_export sp to cytosol (YPL092W_export_sp_to_c)
   YPL092W_sp [endoplasmic reticulum] -> YPL092W_sp [cytoplasm]

7786. YPL092W_Survaliancecplx formation of misfoled protein_Yos9p_Hrd1p_Hrd3p (YPL092W_ERADL_sec_Sbh1p_Sss1p_Ssh1p_Cdc48p_Ubx2p_Ufd1p_Npl4p_complex)
   8 Ubiquitin_for_Transfer [cytoplasm] + YPL092W_misf_G5 [endoplasmic reticulum] -> 8 Ubiquitin [cytoplasm] + YPL092W_misf_G6 [cytoplasm]

7787. YPL092W_COPII_common_ERGLA_Sec12p_Sar1p_Sec23p_Sec24p_Erv29p COPII formation (YPL092W_COPII_ERGL_sec_Sec13p_Sec31p_Sec16p_Sed4p_Sec5p_Sec17p_complex)
   YPL092W_COP_coated [endoplasmic reticulum] -> YPL092W_COP_coated [cytoplasm]

7788. YPL092W_COPII_common_ERGLA_Ypt1p_Uso1p_bug1p_Bet3p_Bet5p_Trs20p_Trs23p_Trs31p_Trs33p COPII fusion (YPL092W_COPII_ERGL_sec_Ypt1p_Uso1p_bug1p_Bet3p_Bet5p_Trs20p_Trs23p_Trs31p_Trs33p_complex)
   H2O [cytoplasm] + GTP [cytoplasm] + YPL092W_COP_coated [cytoplasm] -> H+ [cytoplasm] + phosphate [cytoplasm] + GDP [cytoplasm] + YPL092W [Golgi]

7789. YPL092W mature LDSV Arf1p Sec3p Sec5p Sec6p Sec8p Sec10p Sec15p Exo70p Exo84p Sec4p Chc1p Clc1p (YPL092W_LDSV_sec_Arf1p_Sec3p_Sec5p_Sec6p_Sec8p_Sec10p_Sec15p_Exo70p_Exo84p_Sec4p_Chc1p_Clc1p_complex)
   H2O [cytoplasm] + GTP [cytoplasm] + YPL092W_mature [Golgi] -> H+ [cytoplasm] + phosphate [cytoplasm] + GDP [cytoplasm] + YPL092W_folding [cell envelope]

7790. r_1267_complex_formation
   YPL092W_folding [cell envelope] -> r_1267_complex [cytoplasm]

7791. YPL096C_A Signal peptidase (YPL096C_A_co_translation_TC_sec_SPC_complex)
   H2O [cytoplasm] + YPL096C_A_translocate_3 [cytoplasm] -> YPL096C_A [endoplasmic reticulum] + YPL096C_A_sp [endoplasmic reticulum]

7792. YPL096C_A_export sp to cytosol (YPL096C_A_export_sp_to_c)
   YPL096C_A_sp [endoplasmic reticulum] -> YPL096C_A_sp [cytoplasm]

7793. YPL096C_A_ERADM_sec_Sbh1p_Sss1p_Ssh1p_Cdc48p_Ubx2p_Ufd1p_Npl4p_complex
   8 Ubiquitin_for_Transfer [cytoplasm] + YPL096C_A_misf_G5 [endoplasmic reticulum] -> 8 Ubiquitin [cytoplasm] + YPL096C_A_misf_G6 [cytoplasm]

7794. YPL096C_A_COPII_common_ERGLA_Sec12p_Sar1p_Sec23p_Sec24p_Erv29p COPII formation (YPL096C_A_COPII_ERGL_sec_Sec13p_Sec31p_Sec16p_Sed4p_Sec5p_Sec17p_complex)
   YPL096C_A_COP_coated [endoplasmic reticulum] -> YPL096C_A_COP_coated [cytoplasm]

7795. YPL096C_A_COPII_common_ERGLA_Ypt1p_Uso1p_bug1p_Bet3p_Bet5p_Trs20p_Trs23p_Trs31p_Trs33p COPII fusion (YPL096C_A_COPII_ERGL_sec_Ypt1p_Uso1p_bug1p_Bet3p_Bet5p_Trs20p_Trs23p_Trs31p_Trs33p_complex)
   H2O [cytoplasm] + GTP [cytoplasm] + YPL096C_A_COP_coated [cytoplasm] -> H+ [cytoplasm] + phosphate [cytoplasm] + GDP [cytoplasm] + YPL096C_A [Golgi]

7796. YPL096C A mature GLER COPI formation Arf1p Gea1p Gea2p Rer1p Erd2p Cop1p Sec26p Sec27p Sec21p Ret2p Sec28p Ret3p (YPL096C_A_GLER_COPI_formation_sec_Arf1p_Gea1p_Gea2p_Rer1p_Erd2p_Cop1p_Sec26p_Sec27p_Sec21p_Ret2p_Sec28p_Ret3p_complex)
   2 H2O [cytoplasm] + 2 GTP [cytoplasm] + YPL096C_A_mature [Golgi] -> 2 H+ [cytoplasm] + 2 phosphate [cytoplasm] + 2 GDP [cytoplasm] + YPL096C_A_mature_COPI_G1 [cytoplasm]

7797. YPL096C A mature GLER COPI uncoating and fission Rer1p Ret2p Cop1p Sec27p Sec21p Bet1p (YPL096C_A_GLER_COPI_uncoating_and_fission_sec_Rer1p_Ret2p_Cop1p_Sec27p_Sec21p_Bet1p_complex)
   YPL096C_A_mature_COPI_G1 [cytoplasm] -> YPL096C_A_mature [endoplasmic reticulum]

7798. YPL096C_A_mature_GLER3_final demand (YPL096C_A_GLER3_Final_demand)
   YPL096C_A_mature [endoplasmic reticulum] -> YPL096C_A_folding [endoplasmic reticulum membrane]

7799. Importing YPL097W into m (YPL097W_importing_m)
   YPL097W_peptide [cytoplasm] -> YPL097W_peptide [mitochondrion]

7800. export YPL097W subunit from m (YPL097W_subunit_export_m)
   YPL097W_subunit [mitochondrion] -> YPL097W_subunit [cytoplasm]

7801. Importing YPL104W into m (YPL104W_importing_m)
   YPL104W_peptide [cytoplasm] -> YPL104W_peptide [mitochondrion]

7802. export YPL104W subunit from m (YPL104W_subunit_export_m)
   YPL104W_subunit [mitochondrion] -> YPL104W_subunit [cytoplasm]

7803. Importing YPL111W into n (YPL111W_importing_n)
   YPL111W_peptide [cytoplasm] -> YPL111W_peptide [nucleus]

7804. export YPL111W subunit from n (YPL111W_subunit_export_n)
   YPL111W_subunit [nucleus] -> YPL111W_subunit [cytoplasm]

7805. Importing YPL132W into m (YPL132W_importing_m)
   YPL132W_peptide [cytoplasm] -> YPL132W_peptide [mitochondrion]

7806. export YPL132W subunit from m (YPL132W_subunit_export_m)
   YPL132W_subunit [mitochondrion] -> YPL132W_subunit [cytoplasm]

7807. Importing YPL134C into m (YPL134C_importing_m)
   YPL134C_peptide [cytoplasm] -> YPL134C_peptide [mitochondrion]

7808. export YPL134C subunit from m (YPL134C_subunit_export_m)
   YPL134C_subunit [mitochondrion] -> YPL134C_subunit [cytoplasm]

7809. Importing YPL135W into m (YPL135W_importing_m)
   YPL135W_peptide [cytoplasm] -> YPL135W_peptide [mitochondrion]